One subsystem of AGORA2 Escherichia coli KTE224, a genome-scale metabolic model of Escherichia coli KTE224, version 2.01: 9 reactions and 21 genes.

1. 3, 4-Dihydroxyphenylethyleneglycol:NAD+ Oxidoreductase, EC 1.1.1.1
   3,4-Dihydroxymandelaldehyde + proton + Nicotinamide adenine dinucleotide - reduced <=> 3,4-Dihydroxyphenylethyleneglycol + Nicotinamide adenine dinucleotide  (cytosol)
   Genes: A17M_RS18355 or WP_001058819.1 or A17M_RS20295 or A17M_RS12540 or A17M_RS13420 or A17M_RS22775 or WP_000234751.1 or A17M_RS01425 or WP_000737378.1 or A17M_RS16690

2. Arogenate dehydrogenase (NAD+), EC 1.3.1.43
   L-Arogenate + Nicotinamide adenine dinucleotide <=> Carbon dioxide + Nicotinamide adenine dinucleotide - reduced + L-tyrosine  (cytosol)
   Genes: 1181770.3.2838_10_23.peg

3. 2-iminoacetate synthase
   S-Adenosyl-L-methionine + Nicotinamide adenine dinucleotide phosphate - reduced + L-tyrosine <=> 5-Deoxyadenosine + proton + Iminoglycine + L-methionine + Nicotinamide adenine dinucleotide phosphate + p-Cresol  (cytosol)
   Genes: 1181770.3.4411.peg

4. Tyrosine Transaminase, EC 2.6.1.1, 2.6.1.5, 2.6.1.57, 2.6.1.9
   2-Oxoglutarate + L-tyrosine <=> 3-(4-hydroxyphenyl)pyruvate + L-glutamate  (cytosol)
   Genes: 1181770.3.1040_21.peg or 1181770.3.1136_21.peg or 1181770.3.2242_20.peg or 1181770.3.4484_16.peg or 1181770.3.4875_21.peg

5. 4-Hydroxyphenylpyruvate:Oxygen Oxidoreductase, EC 1.13.11.27
   3-(4-hydroxyphenyl)pyruvate + O2 => Carbon dioxide + homogentisate  (cytosol)
   Genes: A17M_RS20575 or A17M_RS20575

6. 4-Hydroxyphenylpyruvate:oxygen oxidoreductase (decarboxylating)
   2 3-(4-hydroxyphenyl)pyruvate + O2 => 2 4-hydroxyphenylacetate + 2 Carbon dioxide  (cytosol)
   Genes: WP_000815373.1

7. 3-Maleylpyruvate cis-trans-isomerase
   Maleylpyruvate <=> 3-Fumarylpyruvate  (cytosol)
   Genes: WP_000861339.1

8. prephenate dehydrogenase, EC 1.3.1.12
   Nicotinamide adenine dinucleotide + Prephenate => 3-(4-hydroxyphenyl)pyruvate + Carbon dioxide + Nicotinamide adenine dinucleotide - reduced  (cytosol)
   Genes: 1181770.3.2838_10_23.peg

9. PrephenateNADP+ oxidoreductase(decarboxylating), EC 1.3.1.13
   Nicotinamide adenine dinucleotide phosphate + Prephenate => 3-(4-hydroxyphenyl)pyruvate + Carbon dioxide + Nicotinamide adenine dinucleotide phosphate - reduced  (cytosol)
   Genes: A17M_RS06810

Subsystem: Tyrosine metabolism